Cardiolipin Biosynthesis CL(a-13:0/16:0/i-19:0/i-24:0) (SMP0314574)

Organism: Mus musculus
Category: Metabolite Pathway / Metabolic

Summary
Cardiolipin (CL) is an important component of the inner mitochondrial membrane where it constitutes about 20% of the total lipid composition. It is essential for the optimal function of numerous enzymes that are involved in mitochondrial energy metabolism (Wikipedia). Cardiolipin biosynthesis occurs mainly in the mitochondria, but there also exists an alternative synthesis route for CDP-diacylglycerol that takes place in the endoplasmic reticulum. This second route may supplement this pathway. All membrane-localized enzymes are coloured dark green in the image. First, dihydroxyacetone phosphate (or glycerone phosphate) from glycolysis is used by the cytosolic enzyme glycerol-3-phosphate dehydrogenase [NAD(+)] to synthesize sn-glycerol 3-phosphate. Second, the mitochondrial outer membrane enzyme glycerol-3-phosphate acyltransferase esterifies an acyl-group to the sn-1 position of sn-glycerol 3-phosphate to form 1-acyl-sn-glycerol 3-phosphate (lysophosphatidic acid or LPA). Third, the enzyme 1-acyl-sn-glycerol-3-phosphate acyltransferase converts LPA into phosphatidic acid (PA or 1,2-diacyl-sn-glycerol 3-phosphate) by esterifying an acyl-group to the sn-2 position of the glycerol backbone. PA is then transferred to the inner mitochondrial membrane to continue cardiolipin synthesis. Fourth, magnesium-dependent phosphatidate cytidylyltransferase catalyzes the conversion of PA into CDP-diacylglycerol. Fifth, CDP-diacylglycerol--glycerol-3-phosphate 3-phosphatidyltransferase synthesizes phosphatidylglycerophosphate (PGP). Sixth, phosphatidylglycerophosphatase and protein-tyrosine phosphatase dephosphorylates PGP to form phosphatidylglycerol (PG). Last, cardiolipin synthase catalyzes the synthesis of cardiolipin by transferring a phosphatidyl group from a second CDP-diacylglycerol to PG. It requires a divalent metal cation cofactor.

References
PMID 3027100, PMID 3755721, PMID 3015943, PMID 1721057, PMID 16682971, PMID 16141072